Transport in Lacticaseibacillus rhamnosus
Subsystem of Lactobacillus rhamnosus strain Lr138 (Tjmoutinho/Lactobacillus), a genome-scale metabolic model of Lacticaseibacillus rhamnosus. It holds 112 reactions and 123 genes.
The model file names no subsystems; reactions are grouped by the subsystem or pathway that their identifiers have in BiGG, VMH, KEGG or MetaCyc, so a group may be only a fragment of its pathway.

1. hydrogenase (ubiquinone-8: 2 protons), EC 1.18.99.1
   2 H+ [cytosol] + H2 [cytosol] + Ubiquinone-8 [cytosol] → 2 H+ [extracellular] + Ubiquinol-8 [cytosol]
   Genes: 47715_.SBML_DOT__peg_._1174 or 47715_.SBML_DOT__peg_._2571 or 47715_.SBML_DOT__peg_._258 or 47715_.SBML_DOT__peg_._259 or 47715_.SBML_DOT__peg_._260

2. L-methionine R-oxide transport via ABC system
   H2O [cytosol] + ATP [cytosol] + L-methionine R-oxide [extracellular] → ADP [cytosol] + Phosphate [cytosol] + H+ [cytosol] + L-methionine R-oxide [cytosol]
   Genes: (47715_.SBML_DOT__peg_._1045 or 47715_.SBML_DOT__peg_._1507 or 47715_.SBML_DOT__peg_._1509 or 47715_.SBML_DOT__peg_._1510) and 47715_.SBML_DOT__peg_._3117

3. Lead (Pb+2) ABC transporter
   H2O [cytosol] + ATP [cytosol] + Pb [cytosol] → ADP [cytosol] + Phosphate [cytosol] + H+ [cytosol] + Pb [extracellular]
   Genes: 47715_.SBML_DOT__peg_._2849 or 47715_.SBML_DOT__peg_._2931 or 47715_.SBML_DOT__peg_._470 or 47715_.SBML_DOT__peg_._471

4. glycine transport in/out via proton symport, EC 2.A.3.1.-
   Glycine [extracellular] + H+ [extracellular] ⇌ Glycine [cytosol] + H+ [cytosol]
   Genes: 47715_.SBML_DOT__peg_._231

5. oligopeptide-transporting ATPase, EC 3.6.3.23, 3.A.1.5.-
   H2O [cytosol] + ATP [cytosol] + L-alanylglycine [extracellular] → ADP [cytosol] + Phosphate [cytosol] + H+ [cytosol] + L-alanylglycine [cytosol]
   Genes: (47715_.SBML_DOT__peg_._2743 or 47715_.SBML_DOT__peg_._2812 or 47715_.SBML_DOT__peg_._3022) or (47715_.SBML_DOT__peg_._2111 or 47715_.SBML_DOT__peg_._2746 or 47715_.SBML_DOT__peg_._2814) or (47715_.SBML_DOT__peg_._2744 or 47715_.SBML_DOT__peg_._2813 or 47715_.SBML_DOT__peg_._3023) or (47715_.SBML_DOT__peg_._1430 or 47715_.SBML_DOT__peg_._2112 or 47715_.SBML_DOT__peg_._2816 or 47715_.SBML_DOT__peg_._2818 or 47715_.SBML_DOT__peg_._3234 or 47715_.SBML_DOT__peg_._728 or 47715_.SBML_DOT__peg_._860 or 47715_.SBML_DOT__peg_._894)

6. Dipeptide transport via ABC system (ala-thr), EC 3.A.1.5.-
   H2O [cytosol] + ATP [cytosol] + ala-L-Thr-L [extracellular] → ADP [cytosol] + Phosphate [cytosol] + H+ [cytosol] + ala-L-Thr-L [cytosol]
   Genes: (47715_.SBML_DOT__peg_._2743 or 47715_.SBML_DOT__peg_._2812 or 47715_.SBML_DOT__peg_._3022) or (47715_.SBML_DOT__peg_._2111 or 47715_.SBML_DOT__peg_._2746 or 47715_.SBML_DOT__peg_._2814) or (47715_.SBML_DOT__peg_._2744 or 47715_.SBML_DOT__peg_._2813 or 47715_.SBML_DOT__peg_._3023) or (47715_.SBML_DOT__peg_._1430 or 47715_.SBML_DOT__peg_._2112 or 47715_.SBML_DOT__peg_._2816 or 47715_.SBML_DOT__peg_._2818 or 47715_.SBML_DOT__peg_._3234 or 47715_.SBML_DOT__peg_._728 or 47715_.SBML_DOT__peg_._860 or 47715_.SBML_DOT__peg_._894)

7. Dipeptide transport via ABC system (ala-glu), EC 3.A.1.5.-
   H2O [cytosol] + ATP [cytosol] + ala-L-glu-L [extracellular] → ADP [cytosol] + Phosphate [cytosol] + H+ [cytosol] + ala-L-glu-L [cytosol]
   Genes: (47715_.SBML_DOT__peg_._2743 or 47715_.SBML_DOT__peg_._2812 or 47715_.SBML_DOT__peg_._3022) or (47715_.SBML_DOT__peg_._2111 or 47715_.SBML_DOT__peg_._2746 or 47715_.SBML_DOT__peg_._2814) or (47715_.SBML_DOT__peg_._2744 or 47715_.SBML_DOT__peg_._2813 or 47715_.SBML_DOT__peg_._3023) or (47715_.SBML_DOT__peg_._1430 or 47715_.SBML_DOT__peg_._2112 or 47715_.SBML_DOT__peg_._2816 or 47715_.SBML_DOT__peg_._2818 or 47715_.SBML_DOT__peg_._3234 or 47715_.SBML_DOT__peg_._728 or 47715_.SBML_DOT__peg_._860 or 47715_.SBML_DOT__peg_._894)

8. salicin transport via PEP:Pyr PTS
   Phosphoenolpyruvate [cytosol] + Salicin [extracellular] ⇌ Pyruvate [cytosol] + Salicin-6P [cytosol]
   Genes: (47715_.SBML_DOT__peg_._1888 or 47715_.SBML_DOT__peg_._2106 or 47715_.SBML_DOT__peg_._2450) and (47715_.SBML_DOT__peg_._2797 or 47715_.SBML_DOT__peg_._2936 or 47715_.SBML_DOT__peg_._2937) and (47715_.SBML_DOT__peg_._2797 or 47715_.SBML_DOT__peg_._2936 or 47715_.SBML_DOT__peg_._2937) and (47715_.SBML_DOT__peg_._2797 or 47715_.SBML_DOT__peg_._2936 or 47715_.SBML_DOT__peg_._2937)

9. D-glucosamine transport via PEP:Pyr PTS
   Phosphoenolpyruvate [cytosol] + GLUM [extracellular] ⇌ Pyruvate [cytosol] + D-Glucosamine phosphate [cytosol]
   Genes: 47715_.SBML_DOT__peg_._1888 or 47715_.SBML_DOT__peg_._2106 or 47715_.SBML_DOT__peg_._2450

10. D-fructose transport via PEP:Pyr PTS
   Phosphoenolpyruvate [cytosol] + D-Fructose [extracellular] ⇌ Pyruvate [cytosol] + D-fructose-1-phosphate [cytosol]
   Genes: (47715_.SBML_DOT__peg_._1618 or 47715_.SBML_DOT__peg_._2150) and (47715_.SBML_DOT__peg_._1618 or 47715_.SBML_DOT__peg_._2150) and (47715_.SBML_DOT__peg_._1888 or 47715_.SBML_DOT__peg_._2106 or 47715_.SBML_DOT__peg_._2450) and 47715_.SBML_DOT__peg_._1618

11. mannitol transport via PEP:Pyr PTS
   Phosphoenolpyruvate [cytosol] + D-Mannitol [extracellular] ⇌ Pyruvate [cytosol] + D-mannitol-1-phosphate [cytosol]
   Genes: (47715_.SBML_DOT__peg_._1888 or 47715_.SBML_DOT__peg_._2106 or 47715_.SBML_DOT__peg_._2450) and 47715_.SBML_DOT__peg_._2260 and 47715_.SBML_DOT__peg_._2260 and 47715_.SBML_DOT__peg_._2262

12. maltose transport via PEP:Pyr PTS
   Phosphoenolpyruvate [cytosol] + Maltose [extracellular] ⇌ Pyruvate [cytosol] + maltose-6-phosphate [cytosol]
   Genes: (47715_.SBML_DOT__peg_._1888 or 47715_.SBML_DOT__peg_._2106 or 47715_.SBML_DOT__peg_._2450) and 47715_.SBML_DOT__peg_._379 and 47715_.SBML_DOT__peg_._379

13. sucrose transport via PEP:Pyr PTS
   Phosphoenolpyruvate [cytosol] + Sucrose [extracellular] ⇌ Pyruvate [cytosol] + 6-Phosphosucrose [cytosol]
   Genes: (47715_.SBML_DOT__peg_._1872 or 47715_.SBML_DOT__peg_._2389 or 47715_.SBML_DOT__peg_._2391) and (47715_.SBML_DOT__peg_._1872 or 47715_.SBML_DOT__peg_._2389 or 47715_.SBML_DOT__peg_._2391) and (47715_.SBML_DOT__peg_._1888 or 47715_.SBML_DOT__peg_._2106 or 47715_.SBML_DOT__peg_._2450)

14. Galactitol transport via PEP:Pyr PTS
   Phosphoenolpyruvate [cytosol] + Dulcose [extracellular] ⇌ Pyruvate [cytosol] + Galactitol 1-phosphate [cytosol]
   Genes: (47715_.SBML_DOT__peg_._1888 or 47715_.SBML_DOT__peg_._2106 or 47715_.SBML_DOT__peg_._2450) and 47715_.SBML_DOT__peg_._1535

15. N-Acetyl-D-glucosamine transport via PEP:Pyr PTS
   Phosphoenolpyruvate [cytosol] + N-Acetyl-D-glucosamine [extracellular] ⇌ Pyruvate [cytosol] + N-Acetyl-D-glucosamine 6-phosphate [cytosol]
   Genes: 47715_.SBML_DOT__peg_._1888 or 47715_.SBML_DOT__peg_._2106 or 47715_.SBML_DOT__peg_._2450

16. arbutin transport via PEP:Pyr PTS
   Phosphoenolpyruvate [cytosol] + Ursin [extracellular] ⇌ Pyruvate [cytosol] + Arbutin-6P [cytosol]
   Genes: (47715_.SBML_DOT__peg_._1888 or 47715_.SBML_DOT__peg_._2106 or 47715_.SBML_DOT__peg_._2450) and (47715_.SBML_DOT__peg_._2797 or 47715_.SBML_DOT__peg_._2936 or 47715_.SBML_DOT__peg_._2937) and (47715_.SBML_DOT__peg_._2797 or 47715_.SBML_DOT__peg_._2936 or 47715_.SBML_DOT__peg_._2937) and (47715_.SBML_DOT__peg_._2797 or 47715_.SBML_DOT__peg_._2936 or 47715_.SBML_DOT__peg_._2937)

17. Lactose transport via PEP:Pyr PTS
   Phosphoenolpyruvate [cytosol] + LACT [extracellular] ⇌ Pyruvate [cytosol] + Lactose-6-phosphate [cytosol]
   Genes: (47715_.SBML_DOT__peg_._1570 or 47715_.SBML_DOT__peg_._2440) or (47715_.SBML_DOT__peg_._1568 or 47715_.SBML_DOT__peg_._2442) or (47715_.SBML_DOT__peg_._1570 or 47715_.SBML_DOT__peg_._2440)

18. D-sorbitol transport via PEP:Pyr PTS
   Phosphoenolpyruvate [cytosol] + Sorbitol [extracellular] ⇌ Pyruvate [cytosol] + Sorbitol 6-phosphate [cytosol]
   Genes: (47715_.SBML_DOT__peg_._1888 or 47715_.SBML_DOT__peg_._2106 or 47715_.SBML_DOT__peg_._2450) and 47715_.SBML_DOT__peg_._2805 and 47715_.SBML_DOT__peg_._2807

19. D-mannose transport via PEP:Pyr PTS
   Phosphoenolpyruvate [cytosol] + D-Mannose [extracellular] ⇌ Pyruvate [cytosol] + D-mannose-6-phosphate [cytosol]
   Genes: 47715_.SBML_DOT__peg_._2093 or ((47715_.SBML_DOT__peg_._1888 or 47715_.SBML_DOT__peg_._2106 or 47715_.SBML_DOT__peg_._2450) and 47715_.SBML_DOT__peg_._2091 and 47715_.SBML_DOT__peg_._2091 and 47715_.SBML_DOT__peg_._2092)

20. D-glucose transport via PEP:Pyr PTS
   D-Glucose [extracellular] + Phosphoenolpyruvate [cytosol] ⇌ Pyruvate [cytosol] + D-glucose-6-phosphate [cytosol]
   Genes: (47715_.SBML_DOT__peg_._1888 or 47715_.SBML_DOT__peg_._2106 or 47715_.SBML_DOT__peg_._2450) or (47715_.SBML_DOT__peg_._379 and 47715_.SBML_DOT__peg_._379)

21. trehalose transport via PEP:Pyr PTS
   Phosphoenolpyruvate [cytosol] + TRHL [extracellular] ⇌ Pyruvate [cytosol] + Trehalose 6-phosphate [cytosol]
   Genes: (47715_.SBML_DOT__peg_._1888 or 47715_.SBML_DOT__peg_._2106 or 47715_.SBML_DOT__peg_._2450) and 47715_.SBML_DOT__peg_._1264 and 47715_.SBML_DOT__peg_._1264

22. cellobiose transport via PEP:Pyr PTS
   Phosphoenolpyruvate [cytosol] + CELB [extracellular] ⇌ Pyruvate [cytosol] + cellobiose 6-phoshate [cytosol]
   Genes: ((47715_.SBML_DOT__peg_._1502 or 47715_.SBML_DOT__peg_._1798 or 47715_.SBML_DOT__peg_._2044 or 47715_.SBML_DOT__peg_._350 or 47715_.SBML_DOT__peg_._443) and (47715_.SBML_DOT__peg_._1802 or 47715_.SBML_DOT__peg_._353 or 47715_.SBML_DOT__peg_._445)) or (47715_.SBML_DOT__peg_._352 or 47715_.SBML_DOT__peg_._446 or 47715_.SBML_DOT__peg_._652)

23. Cadmium-translocating P-type ATPase, EC 3.6.3.3, 3.6.3.46, 3.A.3.-.-
   H2O [cytosol] + ATP [cytosol] + Cd2+ [cytosol] → ADP [cytosol] + Phosphate [cytosol] + H+ [cytosol] + Cd2+ [extracellular]
   Genes: 47715_.SBML_DOT__peg_._2849 or 47715_.SBML_DOT__peg_._2931 or 47715_.SBML_DOT__peg_._470 or 47715_.SBML_DOT__peg_._471

24. ATP phosphohydrolase (glycerol-3-phosphate-importing), EC 3.6.3.20, 7.6.2.j
   H2O [cytosol] + ATP [cytosol] + Glycerol-3-phosphate [extracellular] → ADP [cytosol] + Phosphate [cytosol] + H+ [cytosol] + Glycerol-3-phosphate [cytosol]
   Genes: 47715_.SBML_DOT__peg_._57 or 47715_.SBML_DOT__peg_._55 or 47715_.SBML_DOT__peg_._56

25. H2Ot5
   H2O [cytosol] → H2O [extracellular]

26. oligopeptide-transporting ATPase, EC 3.6.3.23, 3.A.1.5.-
   H2O [cytosol] + ATP [cytosol] + Cys-Gly [extracellular] → ADP [cytosol] + Phosphate [cytosol] + H+ [cytosol] + Cys-Gly [cytosol]
   Genes: (47715_.SBML_DOT__peg_._2743 or 47715_.SBML_DOT__peg_._2812 or 47715_.SBML_DOT__peg_._3022) or (47715_.SBML_DOT__peg_._2111 or 47715_.SBML_DOT__peg_._2746 or 47715_.SBML_DOT__peg_._2814) or (47715_.SBML_DOT__peg_._2744 or 47715_.SBML_DOT__peg_._2813 or 47715_.SBML_DOT__peg_._3023) or (47715_.SBML_DOT__peg_._1430 or 47715_.SBML_DOT__peg_._2112 or 47715_.SBML_DOT__peg_._2816 or 47715_.SBML_DOT__peg_._2818 or 47715_.SBML_DOT__peg_._3234 or 47715_.SBML_DOT__peg_._728 or 47715_.SBML_DOT__peg_._860 or 47715_.SBML_DOT__peg_._894)

27. D-gluconate transport via proton symport, reversible
   H+ [extracellular] + GLCN [extracellular] ⇌ H+ [cytosol] + GLCN [cytosol]
   Genes: 47715_.SBML_DOT__peg_._136

28. Ammonia transport via diffusion
   NH3 [extracellular] ⇌ NH3 [cytosol]
   Genes: 47715_.SBML_DOT__peg_._3064

29. hexanesulfonate transport via ABC system
   H2O [cytosol] + ATP [cytosol] + hexanesulfonate [extracellular] → ADP [cytosol] + Phosphate [cytosol] + H+ [cytosol] + hexanesulfonate [cytosol]
   Genes: 47715_.SBML_DOT__peg_._2031

30. iron (II) transport via ABC system
   H2O [cytosol] + ATP [cytosol] + Fe2+ [extracellular] → ADP [cytosol] + Phosphate [cytosol] + H+ [cytosol] + Fe2+ [cytosol]
   Genes: 47715_.SBML_DOT__peg_._1040 or 47715_.SBML_DOT__peg_._1497

31. oligopeptide-transporting ATPase, EC 3.6.3.23, 3.A.1.5.-
   H2O [cytosol] + ATP [cytosol] + Gly-Met [extracellular] → ADP [cytosol] + Phosphate [cytosol] + H+ [cytosol] + Gly-Met [cytosol]
   Genes: (47715_.SBML_DOT__peg_._2743 or 47715_.SBML_DOT__peg_._2812 or 47715_.SBML_DOT__peg_._3022) or (47715_.SBML_DOT__peg_._2111 or 47715_.SBML_DOT__peg_._2746 or 47715_.SBML_DOT__peg_._2814) or (47715_.SBML_DOT__peg_._2744 or 47715_.SBML_DOT__peg_._2813 or 47715_.SBML_DOT__peg_._3023) or (47715_.SBML_DOT__peg_._1430 or 47715_.SBML_DOT__peg_._2112 or 47715_.SBML_DOT__peg_._2816 or 47715_.SBML_DOT__peg_._2818 or 47715_.SBML_DOT__peg_._3234 or 47715_.SBML_DOT__peg_._728 or 47715_.SBML_DOT__peg_._860 or 47715_.SBML_DOT__peg_._894)

32. phosphate-transporting ATPase, EC 3.6.3.27, 3.A.1.7.-, 7.3.2.1
   H2O [cytosol] + ATP [cytosol] + Phosphate [extracellular] ⇌ ADP [cytosol] + 2 Phosphate [cytosol] + H+ [cytosol]
   Genes: (47715_.SBML_DOT__peg_._1093 or 47715_.SBML_DOT__peg_._1519) and (47715_.SBML_DOT__peg_._1515 or 47715_.SBML_DOT__peg_._1516) and 47715_.SBML_DOT__peg_._1517 and 47715_.SBML_DOT__peg_._1518

33. nonpolar-amino-acid-transporting ATPase, EC 3.6.3.22
   H2O [cytosol] + ATP [cytosol] + L-Methionine [extracellular] → ADP [cytosol] + Phosphate [cytosol] + L-Methionine [cytosol] + H+ [cytosol]
   Genes: (47715_.SBML_DOT__peg_._1045 or 47715_.SBML_DOT__peg_._1507 or 47715_.SBML_DOT__peg_._1509 or 47715_.SBML_DOT__peg_._1510) and 47715_.SBML_DOT__peg_._3117

34. cytochrome oxidase bo3 (ubiquinol-8: 2.5 protons)
   0.5 O2 [cytosol] + 2.5 H+ [cytosol] + Ubiquinol-8 [cytosol] → H2O [cytosol] + 2.5 H+ [extracellular] + Ubiquinone-8 [cytosol]
   Genes: (47715_.SBML_DOT__peg_._1174 or 47715_.SBML_DOT__peg_._2571 or 47715_.SBML_DOT__peg_._258 or 47715_.SBML_DOT__peg_._259 or 47715_.SBML_DOT__peg_._260) and (47715_.SBML_DOT__peg_._2570 or 47715_.SBML_DOT__peg_._258 or 47715_.SBML_DOT__peg_._259 or 47715_.SBML_DOT__peg_._260)

35. Choline ABC transport
   H2O [cytosol] + ATP [cytosol] + Choline sulfate [extracellular] → ADP [cytosol] + Phosphate [cytosol] + H+ [cytosol] + Choline sulfate [cytosol]
   Genes: 47715_.SBML_DOT__peg_._2850

36. zinc transport via ABC system, EC 3.A.1.15.-, 7.2.2.s
   H2O [cytosol] + ATP [cytosol] + Zn2+ [extracellular] → ADP [cytosol] + Phosphate [cytosol] + Zn2+ [cytosol] + H+ [cytosol]
   Genes: 47715_.SBML_DOT__peg_._138

37. choline transport via ABC system
   H2O [cytosol] + ATP [cytosol] + Choline [extracellular] → ADP [cytosol] + Phosphate [cytosol] + H+ [cytosol] + Choline [cytosol]
   Genes: 47715_.SBML_DOT__peg_._2850

38. oligopeptide-transporting ATPase, EC 3.6.3.23, 3.A.1.5.-
   H2O [cytosol] + ATP [cytosol] + ala-L-asp-L [extracellular] → ADP [cytosol] + Phosphate [cytosol] + H+ [cytosol] + ala-L-asp-L [cytosol]
   Genes: (47715_.SBML_DOT__peg_._2743 or 47715_.SBML_DOT__peg_._2812 or 47715_.SBML_DOT__peg_._3022) or (47715_.SBML_DOT__peg_._2111 or 47715_.SBML_DOT__peg_._2746 or 47715_.SBML_DOT__peg_._2814) or (47715_.SBML_DOT__peg_._2744 or 47715_.SBML_DOT__peg_._2813 or 47715_.SBML_DOT__peg_._3023) or (47715_.SBML_DOT__peg_._1430 or 47715_.SBML_DOT__peg_._2112 or 47715_.SBML_DOT__peg_._2816 or 47715_.SBML_DOT__peg_._2818 or 47715_.SBML_DOT__peg_._3234 or 47715_.SBML_DOT__peg_._728 or 47715_.SBML_DOT__peg_._860 or 47715_.SBML_DOT__peg_._894)

39. melibiose transport in via symport
   H+ [extracellular] + Melibiose [extracellular] ⇌ H+ [cytosol] + Melibiose [cytosol]
   Genes: 47715_.SBML_DOT__peg_._3190

40. ethanesulfonate transport via ABC system
   H2O [cytosol] + ATP [cytosol] + ethanesulfonate [extracellular] → ADP [cytosol] + Phosphate [cytosol] + H+ [cytosol] + ethanesulfonate [cytosol]
   Genes: 47715_.SBML_DOT__peg_._2031

41. ATP phosphohydrolase (taurine-importing), EC 3.6.3.36, 3.A.1.17.-
   H2O [cytosol] + ATP [cytosol] + Taurine [extracellular] → ADP [cytosol] + Phosphate [cytosol] + H+ [cytosol] + Taurine [cytosol]
   Genes: 47715_.SBML_DOT__peg_._2031 or 47715_.SBML_DOT__peg_._2054

42. Gly-Phe ABC transporters, EC 3.A.1.5.-
   H2O [cytosol] + ATP [cytosol] + Gly-Phe [extracellular] → ADP [cytosol] + Phosphate [cytosol] + H+ [cytosol] + Gly-Phe [cytosol]
   Genes: (47715_.SBML_DOT__peg_._2743 or 47715_.SBML_DOT__peg_._2812 or 47715_.SBML_DOT__peg_._3022) or (47715_.SBML_DOT__peg_._2111 or 47715_.SBML_DOT__peg_._2746 or 47715_.SBML_DOT__peg_._2814) or (47715_.SBML_DOT__peg_._2744 or 47715_.SBML_DOT__peg_._2813 or 47715_.SBML_DOT__peg_._3023) or (47715_.SBML_DOT__peg_._1430 or 47715_.SBML_DOT__peg_._2112 or 47715_.SBML_DOT__peg_._2816 or 47715_.SBML_DOT__peg_._2818 or 47715_.SBML_DOT__peg_._3234 or 47715_.SBML_DOT__peg_._728 or 47715_.SBML_DOT__peg_._860 or 47715_.SBML_DOT__peg_._894)

43. D-serine transport via proton symport, EC 2.A.3.1.-
   H+ [extracellular] + D-Serine [extracellular] ⇌ H+ [cytosol] + D-Serine [cytosol]
   Genes: 47715_.SBML_DOT__peg_._231

44. SERt2, EC 2.A.42.-.-
   L-Serine [extracellular] + H+ [extracellular] ⇌ L-Serine [cytosol] + H+ [cytosol]
   Genes: 47715_.SBML_DOT__peg_._231

45. D-xylose transport in via proton symport
   H+ [extracellular] + Xylose [extracellular] ⇌ H+ [cytosol] + Xylose [cytosol]
   Genes: 47715_.SBML_DOT__peg_._2431 or 47715_.SBML_DOT__peg_._2432

46. D-methionine transport via ABC system, EC 7.4.2.j
   H2O [cytosol] + ATP [cytosol] + D-Methionine [extracellular] → ADP [cytosol] + Phosphate [cytosol] + H+ [cytosol] + D-Methionine [cytosol]
   Genes: (47715_.SBML_DOT__peg_._1045 or 47715_.SBML_DOT__peg_._1507 or 47715_.SBML_DOT__peg_._1509 or 47715_.SBML_DOT__peg_._1510) and 47715_.SBML_DOT__peg_._3117

47. Butyro-betaine ABC transport
   H2O [cytosol] + ATP [cytosol] + Butyro-betaine [extracellular] → ADP [cytosol] + Phosphate [cytosol] + H+ [cytosol] + Butyro-betaine [cytosol]
   Genes: (47715_.SBML_DOT__peg_._1778 or 47715_.SBML_DOT__peg_._2662) and (47715_.SBML_DOT__peg_._1779 or 47715_.SBML_DOT__peg_._1949 or 47715_.SBML_DOT__peg_._2664) and (47715_.SBML_DOT__peg_._1779 or 47715_.SBML_DOT__peg_._2663)

48. Gly-Cys ABC transporters, EC 3.A.1.5.-
   H2O [cytosol] + ATP [cytosol] + Gly-Cys [extracellular] → ADP [cytosol] + Phosphate [cytosol] + H+ [cytosol] + Gly-Cys [cytosol]
   Genes: (47715_.SBML_DOT__peg_._2743 or 47715_.SBML_DOT__peg_._2812 or 47715_.SBML_DOT__peg_._3022) or (47715_.SBML_DOT__peg_._2111 or 47715_.SBML_DOT__peg_._2746 or 47715_.SBML_DOT__peg_._2814) or (47715_.SBML_DOT__peg_._2744 or 47715_.SBML_DOT__peg_._2813 or 47715_.SBML_DOT__peg_._3023) or (47715_.SBML_DOT__peg_._1430 or 47715_.SBML_DOT__peg_._2112 or 47715_.SBML_DOT__peg_._2816 or 47715_.SBML_DOT__peg_._2818 or 47715_.SBML_DOT__peg_._3234 or 47715_.SBML_DOT__peg_._728 or 47715_.SBML_DOT__peg_._860 or 47715_.SBML_DOT__peg_._894)

49. Xanthine ion-coupled transport, EC 2.A.40.-.-
   H+ [extracellular] + XAN [extracellular] ⇌ H+ [cytosol] + XAN [cytosol]
   Genes: 47715_.SBML_DOT__peg_._415

50. oligopeptide-transporting ATPase, EC 3.6.3.23, 3.A.1.5.-
   H2O [cytosol] + ATP [cytosol] + Gly-Gln [extracellular] → ADP [cytosol] + Phosphate [cytosol] + H+ [cytosol] + Gly-Gln [cytosol]
   Genes: (47715_.SBML_DOT__peg_._2743 or 47715_.SBML_DOT__peg_._2812 or 47715_.SBML_DOT__peg_._3022) or (47715_.SBML_DOT__peg_._2111 or 47715_.SBML_DOT__peg_._2746 or 47715_.SBML_DOT__peg_._2814) or (47715_.SBML_DOT__peg_._2744 or 47715_.SBML_DOT__peg_._2813 or 47715_.SBML_DOT__peg_._3023) or (47715_.SBML_DOT__peg_._1430 or 47715_.SBML_DOT__peg_._2112 or 47715_.SBML_DOT__peg_._2816 or 47715_.SBML_DOT__peg_._2818 or 47715_.SBML_DOT__peg_._3234 or 47715_.SBML_DOT__peg_._728 or 47715_.SBML_DOT__peg_._860 or 47715_.SBML_DOT__peg_._894)

51. riboflavin transport in via proton symport
   H+ [extracellular] + Riboflavin [extracellular] ⇌ H+ [cytosol] + Riboflavin [cytosol]
   Genes: 47715_.SBML_DOT__peg_._2206

52. ATP phosphohydrolase (disaccharide-importing), EC 3.6.3.18
   H2O [cytosol] + ATP [cytosol] + Amylotriose [extracellular] → ADP [cytosol] + Phosphate [cytosol] + H+ [cytosol] + Amylotriose [cytosol]
   Genes: 47715_.SBML_DOT__peg_._1102

53. D-alanine transport via proton symport, EC 2.A.3.1.-
   H+ [extracellular] + D-Alanine [extracellular] ⇌ H+ [cytosol] + D-Alanine [cytosol]
   Genes: 47715_.SBML_DOT__peg_._231 or 47715_.SBML_DOT__peg_._231

54. monosaccharide-transporting ATPase, EC 3.6.3.17
   H2O [cytosol] + ATP [cytosol] + Thyminose [extracellular] → ADP [cytosol] + Phosphate [cytosol] + H+ [cytosol] + Thyminose [cytosol]
   Genes: 47715_.SBML_DOT__peg_._2345 and 47715_.SBML_DOT__peg_._2346 and 47715_.SBML_DOT__peg_._2347

55. Maltose-ABC transport, EC 3.6.3.18, 3.6.3.19, 3.A.1.1.-
   H2O [cytosol] + ATP [cytosol] + Maltose [extracellular] → ADP [cytosol] + Phosphate [cytosol] + H+ [cytosol] + Maltose [cytosol]
   Genes: 47715_.SBML_DOT__peg_._1102

56. Isethionate transport via ABC system
   H2O [cytosol] + ATP [cytosol] + Isethionate [extracellular] → ADP [cytosol] + Phosphate [cytosol] + H+ [cytosol] + Isethionate [cytosol]
   Genes: 47715_.SBML_DOT__peg_._2031

57. butanesulfonate transport via ABC system
   H2O [cytosol] + ATP [cytosol] + butanesulfonate [extracellular] → ADP [cytosol] + Phosphate [cytosol] + H+ [cytosol] + butanesulfonate [cytosol]
   Genes: 47715_.SBML_DOT__peg_._2031

58. L-lysine reversible transport via proton symport
   L-Lysine [extracellular] + H+ [extracellular] ⇌ L-Lysine [cytosol] + H+ [cytosol]
   Genes: 47715_.SBML_DOT__peg_._3044

59. Glycine betaine transport via ABC system, EC 3.A.1.12.-
   H2O [cytosol] + ATP [cytosol] + BET [extracellular] → ADP [cytosol] + Phosphate [cytosol] + H+ [cytosol] + BET [cytosol]
   Genes: ((47715_.SBML_DOT__peg_._1778 or 47715_.SBML_DOT__peg_._2662) and (47715_.SBML_DOT__peg_._1779 or 47715_.SBML_DOT__peg_._1949 or 47715_.SBML_DOT__peg_._2664) and (47715_.SBML_DOT__peg_._1779 or 47715_.SBML_DOT__peg_._2663)) or (47715_.SBML_DOT__peg_._1778 or 47715_.SBML_DOT__peg_._2662)

60. Gly-Try ABC transporters, EC 3.A.1.5.-
   H2O [cytosol] + ATP [cytosol] + Gly-Tyr [extracellular] → ADP [cytosol] + Phosphate [cytosol] + H+ [cytosol] + Gly-Tyr [cytosol]
   Genes: (47715_.SBML_DOT__peg_._2743 or 47715_.SBML_DOT__peg_._2812 or 47715_.SBML_DOT__peg_._3022) or (47715_.SBML_DOT__peg_._2111 or 47715_.SBML_DOT__peg_._2746 or 47715_.SBML_DOT__peg_._2814) or (47715_.SBML_DOT__peg_._2744 or 47715_.SBML_DOT__peg_._2813 or 47715_.SBML_DOT__peg_._3023) or (47715_.SBML_DOT__peg_._1430 or 47715_.SBML_DOT__peg_._2112 or 47715_.SBML_DOT__peg_._2816 or 47715_.SBML_DOT__peg_._2818 or 47715_.SBML_DOT__peg_._3234 or 47715_.SBML_DOT__peg_._728 or 47715_.SBML_DOT__peg_._860 or 47715_.SBML_DOT__peg_._894)

61. ATP phosphohydrolase (ferric-ion-transporting), EC 3.6.3.30, 7.2.2.e
   H2O [cytosol] + ATP [cytosol] + fe3 [extracellular] → ADP [cytosol] + Phosphate [cytosol] + H+ [cytosol] + fe3 [cytosol]

62. Proton sodium antiport
   H+ [cytosol] + Na+ [extracellular] ⇌ H+ [extracellular] + Na+ [cytosol]
   Genes: 47715_.SBML_DOT__peg_._1690 or 47715_.SBML_DOT__peg_._3054 or 47715_.SBML_DOT__peg_._3054

63. manganese transport in via proton symport, EC 2.A.55.-.-
   Mn2+ [extracellular] + H+ [extracellular] → Mn2+ [cytosol] + H+ [cytosol]
   Genes: 47715_.SBML_DOT__peg_._1280 or 47715_.SBML_DOT__peg_._192 or 47715_.SBML_DOT__peg_._639

64. cobalt transport in/out via permease (no H+)
   Co2+ [cytosol] ⇌ Co2+ [extracellular]
   Genes: 47715_.SBML_DOT__peg_._1001 or 47715_.SBML_DOT__peg_._1920 or 47715_.SBML_DOT__peg_._2658

65. arsenobetaine transport in via ABC system
   H2O [cytosol] + ATP [cytosol] + ARSENOBETAINE [extracellular] → ADP [cytosol] + Phosphate [cytosol] + H+ [cytosol] + ARSENOBETAINE [cytosol]
   Genes: (47715_.SBML_DOT__peg_._1778 or 47715_.SBML_DOT__peg_._2662) and (47715_.SBML_DOT__peg_._1779 or 47715_.SBML_DOT__peg_._1949 or 47715_.SBML_DOT__peg_._2664) and (47715_.SBML_DOT__peg_._1779 or 47715_.SBML_DOT__peg_._2663)

66. L-methionine S-oxide transport via ABC system
   H2O [cytosol] + ATP [cytosol] + L-Methionine S-oxide [extracellular] → ADP [cytosol] + Phosphate [cytosol] + H+ [cytosol] + L-Methionine S-oxide [cytosol]
   Genes: (47715_.SBML_DOT__peg_._1045 or 47715_.SBML_DOT__peg_._1507 or 47715_.SBML_DOT__peg_._1509 or 47715_.SBML_DOT__peg_._1510) and 47715_.SBML_DOT__peg_._3117

67. Mercury (Hg+2) ABC transporter
   H2O [cytosol] + ATP [cytosol] + Hg2+ [cytosol] → ADP [cytosol] + Phosphate [cytosol] + H+ [cytosol] + Hg2+ [extracellular]
   Genes: 47715_.SBML_DOT__peg_._2849 or 47715_.SBML_DOT__peg_._2931 or 47715_.SBML_DOT__peg_._470 or 47715_.SBML_DOT__peg_._471

68. oligopeptide-transporting ATPase, EC 3.6.3.23, 3.A.1.5.-
   H2O [cytosol] + ATP [cytosol] + Ala-Leu [extracellular] → ADP [cytosol] + Phosphate [cytosol] + H+ [cytosol] + Ala-Leu [cytosol]
   Genes: (47715_.SBML_DOT__peg_._2743 or 47715_.SBML_DOT__peg_._2812 or 47715_.SBML_DOT__peg_._3022) or (47715_.SBML_DOT__peg_._2111 or 47715_.SBML_DOT__peg_._2746 or 47715_.SBML_DOT__peg_._2814) or (47715_.SBML_DOT__peg_._2744 or 47715_.SBML_DOT__peg_._2813 or 47715_.SBML_DOT__peg_._3023) or (47715_.SBML_DOT__peg_._1430 or 47715_.SBML_DOT__peg_._2112 or 47715_.SBML_DOT__peg_._2816 or 47715_.SBML_DOT__peg_._2818 or 47715_.SBML_DOT__peg_._3234 or 47715_.SBML_DOT__peg_._728 or 47715_.SBML_DOT__peg_._860 or 47715_.SBML_DOT__peg_._894)

69. cysteate transport via ABC system
   H2O [cytosol] + ATP [cytosol] + L-Cysteate [extracellular] → ADP [cytosol] + Phosphate [cytosol] + H+ [cytosol] + L-Cysteate [cytosol]
   Genes: 47715_.SBML_DOT__peg_._2031

70. oligopeptide-transporting ATPase, EC 3.6.3.23
   H2O [cytosol] + ATP [cytosol] + gly-asp-L [extracellular] → ADP [cytosol] + Phosphate [cytosol] + H+ [cytosol] + gly-asp-L [cytosol]
   Genes: (47715_.SBML_DOT__peg_._2743 or 47715_.SBML_DOT__peg_._2812 or 47715_.SBML_DOT__peg_._3022) or (47715_.SBML_DOT__peg_._2111 or 47715_.SBML_DOT__peg_._2746 or 47715_.SBML_DOT__peg_._2814) or (47715_.SBML_DOT__peg_._2744 or 47715_.SBML_DOT__peg_._2813 or 47715_.SBML_DOT__peg_._3023) or (47715_.SBML_DOT__peg_._1430 or 47715_.SBML_DOT__peg_._2112 or 47715_.SBML_DOT__peg_._2816 or 47715_.SBML_DOT__peg_._2818 or 47715_.SBML_DOT__peg_._3234 or 47715_.SBML_DOT__peg_._728 or 47715_.SBML_DOT__peg_._860 or 47715_.SBML_DOT__peg_._894)

71. MOPS transport via ABC system
   H2O [cytosol] + ATP [cytosol] + MOPS [extracellular] → ADP [cytosol] + Phosphate [cytosol] + H+ [cytosol] + MOPS [cytosol]
   Genes: 47715_.SBML_DOT__peg_._2031

72. cytochrome oxidase bd (menaquinol-8: 2 protons)
   0.5 O2 [cytosol] + 2 H+ [cytosol] + Menaquinol 8 [cytosol] → H2O [cytosol] + 2 H+ [extracellular] + Menaquinone 8 [cytosol]
   Genes: (47715_.SBML_DOT__peg_._1174 or 47715_.SBML_DOT__peg_._2571 or 47715_.SBML_DOT__peg_._258 or 47715_.SBML_DOT__peg_._259 or 47715_.SBML_DOT__peg_._260) or (47715_.SBML_DOT__peg_._2570 or 47715_.SBML_DOT__peg_._258 or 47715_.SBML_DOT__peg_._259 or 47715_.SBML_DOT__peg_._260)

73. Crotono-betaine ABC transport
   H2O [cytosol] + ATP [cytosol] + crotonobetaine [extracellular] → ADP [cytosol] + Phosphate [cytosol] + H+ [cytosol] + crotonobetaine [cytosol]
   Genes: (47715_.SBML_DOT__peg_._1778 or 47715_.SBML_DOT__peg_._2662) and (47715_.SBML_DOT__peg_._1779 or 47715_.SBML_DOT__peg_._1949 or 47715_.SBML_DOT__peg_._2664) and (47715_.SBML_DOT__peg_._1779 or 47715_.SBML_DOT__peg_._2663)

74. sulfoacetate transport via ABC system
   H2O [cytosol] + ATP [cytosol] + Sulfoacetate [extracellular] → ADP [cytosol] + Phosphate [cytosol] + H+ [cytosol] + Sulfoacetate [cytosol]
   Genes: 47715_.SBML_DOT__peg_._2031

75. Dipeptide transport via ABC system (gly-pro-L), EC 3.A.1.5.-
   H2O [cytosol] + ATP [cytosol] + gly-pro-L [extracellular] → ADP [cytosol] + Phosphate [cytosol] + H+ [cytosol] + gly-pro-L [cytosol]
   Genes: (47715_.SBML_DOT__peg_._2743 or 47715_.SBML_DOT__peg_._2812 or 47715_.SBML_DOT__peg_._3022) or (47715_.SBML_DOT__peg_._2111 or 47715_.SBML_DOT__peg_._2746 or 47715_.SBML_DOT__peg_._2814) or (47715_.SBML_DOT__peg_._2744 or 47715_.SBML_DOT__peg_._2813 or 47715_.SBML_DOT__peg_._3023) or (47715_.SBML_DOT__peg_._1430 or 47715_.SBML_DOT__peg_._2112 or 47715_.SBML_DOT__peg_._2816 or 47715_.SBML_DOT__peg_._2818 or 47715_.SBML_DOT__peg_._3234 or 47715_.SBML_DOT__peg_._728 or 47715_.SBML_DOT__peg_._860 or 47715_.SBML_DOT__peg_._894)

76. maltohexaose transport via ABC system
   H2O [cytosol] + ATP [cytosol] + Maltohexaose [extracellular] → ADP [cytosol] + Phosphate [cytosol] + H+ [cytosol] + Maltohexaose [cytosol]
   Genes: 47715_.SBML_DOT__peg_._1102

77. Gly-Leu ABC transporters, EC 3.A.1.5.-
   H2O [cytosol] + ATP [cytosol] + Gly-Leu [extracellular] → ADP [cytosol] + Phosphate [cytosol] + H+ [cytosol] + Gly-Leu [cytosol]
   Genes: (47715_.SBML_DOT__peg_._2743 or 47715_.SBML_DOT__peg_._2812 or 47715_.SBML_DOT__peg_._3022) or (47715_.SBML_DOT__peg_._2111 or 47715_.SBML_DOT__peg_._2746 or 47715_.SBML_DOT__peg_._2814) or (47715_.SBML_DOT__peg_._2744 or 47715_.SBML_DOT__peg_._2813 or 47715_.SBML_DOT__peg_._3023) or (47715_.SBML_DOT__peg_._1430 or 47715_.SBML_DOT__peg_._2112 or 47715_.SBML_DOT__peg_._2816 or 47715_.SBML_DOT__peg_._2818 or 47715_.SBML_DOT__peg_._3234 or 47715_.SBML_DOT__peg_._728 or 47715_.SBML_DOT__peg_._860 or 47715_.SBML_DOT__peg_._894)

78. ABC-type manganese permease complex, EC 3.6.3.35, 3.A.1.15.-, 7.2.2.c
   H2O [cytosol] + ATP [cytosol] + Mn2+ [extracellular] → ADP [cytosol] + Phosphate [cytosol] + Mn2+ [cytosol] + H+ [cytosol]
   Genes: 47715_.SBML_DOT__peg_._2977 and 47715_.SBML_DOT__peg_._2978 and 47715_.SBML_DOT__peg_._2979

79. O2 transport via diffusion
   O2 [extracellular] ⇌ O2 [cytosol]

80. Dipeptide transport via ABC system (gly-glu)
   H2O [cytosol] + ATP [cytosol] + gly-glu-L [extracellular] → ADP [cytosol] + Phosphate [cytosol] + H+ [cytosol] + gly-glu-L [cytosol]
   Genes: (47715_.SBML_DOT__peg_._2743 or 47715_.SBML_DOT__peg_._2812 or 47715_.SBML_DOT__peg_._3022) or (47715_.SBML_DOT__peg_._2111 or 47715_.SBML_DOT__peg_._2746 or 47715_.SBML_DOT__peg_._2814) or (47715_.SBML_DOT__peg_._2744 or 47715_.SBML_DOT__peg_._2813 or 47715_.SBML_DOT__peg_._3023) or (47715_.SBML_DOT__peg_._1430 or 47715_.SBML_DOT__peg_._2112 or 47715_.SBML_DOT__peg_._2816 or 47715_.SBML_DOT__peg_._2818 or 47715_.SBML_DOT__peg_._3234 or 47715_.SBML_DOT__peg_._728 or 47715_.SBML_DOT__peg_._860 or 47715_.SBML_DOT__peg_._894)

81. methanesulfonate transport via ABC system
   H2O [cytosol] + ATP [cytosol] + methanesulfonate [extracellular] → ADP [cytosol] + Phosphate [cytosol] + H+ [cytosol] + methanesulfonate [cytosol]
   Genes: 47715_.SBML_DOT__peg_._2031

82. oligopeptide-transporting ATPase, EC 3.6.3.23, 3.A.1.5.-
   H2O [cytosol] + ATP [cytosol] + Ala-Gln [extracellular] → ADP [cytosol] + Phosphate [cytosol] + H+ [cytosol] + Ala-Gln [cytosol]
   Genes: (47715_.SBML_DOT__peg_._2743 or 47715_.SBML_DOT__peg_._2812 or 47715_.SBML_DOT__peg_._3022) or (47715_.SBML_DOT__peg_._2111 or 47715_.SBML_DOT__peg_._2746 or 47715_.SBML_DOT__peg_._2814) or (47715_.SBML_DOT__peg_._2744 or 47715_.SBML_DOT__peg_._2813 or 47715_.SBML_DOT__peg_._3023) or (47715_.SBML_DOT__peg_._1430 or 47715_.SBML_DOT__peg_._2112 or 47715_.SBML_DOT__peg_._2816 or 47715_.SBML_DOT__peg_._2818 or 47715_.SBML_DOT__peg_._3234 or 47715_.SBML_DOT__peg_._728 or 47715_.SBML_DOT__peg_._860 or 47715_.SBML_DOT__peg_._894)

83. Uracil permease, EC 2.A.40.-.-
   H+ [extracellular] + Uracil [extracellular] ⇌ H+ [cytosol] + Uracil [cytosol]
   Genes: 47715_.SBML_DOT__peg_._155 or 47715_.SBML_DOT__peg_._2306

84. ATP phosphohydrolase (polar-amino-acid-importing), EC 3.6.3.21, 7.4.2.1
   H2O [cytosol] + ATP [cytosol] + L-Glutamine [extracellular] → ADP [cytosol] + Phosphate [cytosol] + L-Glutamine [cytosol] + H+ [cytosol]
   Genes: 47715_.SBML_DOT__peg_._1857 or 47715_.SBML_DOT__peg_._2293

85. Dipeptide transport via ABC system (met-ala), EC 3.A.1.5.-
   H2O [cytosol] + ATP [cytosol] + met-L-ala-L [extracellular] → ADP [cytosol] + Phosphate [cytosol] + H+ [cytosol] + met-L-ala-L [cytosol]
   Genes: (47715_.SBML_DOT__peg_._2743 or 47715_.SBML_DOT__peg_._2812 or 47715_.SBML_DOT__peg_._3022) or (47715_.SBML_DOT__peg_._2111 or 47715_.SBML_DOT__peg_._2746 or 47715_.SBML_DOT__peg_._2814) or (47715_.SBML_DOT__peg_._2744 or 47715_.SBML_DOT__peg_._2813 or 47715_.SBML_DOT__peg_._3023) or (47715_.SBML_DOT__peg_._1430 or 47715_.SBML_DOT__peg_._2112 or 47715_.SBML_DOT__peg_._2816 or 47715_.SBML_DOT__peg_._2818 or 47715_.SBML_DOT__peg_._3234 or 47715_.SBML_DOT__peg_._728 or 47715_.SBML_DOT__peg_._860 or 47715_.SBML_DOT__peg_._894)

86. Dipeptide transport via ABC system (gly-asn), EC 3.A.1.5.-
   H2O [cytosol] + ATP [cytosol] + gly-asn-L [extracellular] → ADP [cytosol] + Phosphate [cytosol] + H+ [cytosol] + gly-asn-L [cytosol]
   Genes: (47715_.SBML_DOT__peg_._2743 or 47715_.SBML_DOT__peg_._2812 or 47715_.SBML_DOT__peg_._3022) or (47715_.SBML_DOT__peg_._2111 or 47715_.SBML_DOT__peg_._2746 or 47715_.SBML_DOT__peg_._2814) or (47715_.SBML_DOT__peg_._2744 or 47715_.SBML_DOT__peg_._2813 or 47715_.SBML_DOT__peg_._3023) or (47715_.SBML_DOT__peg_._1430 or 47715_.SBML_DOT__peg_._2112 or 47715_.SBML_DOT__peg_._2816 or 47715_.SBML_DOT__peg_._2818 or 47715_.SBML_DOT__peg_._3234 or 47715_.SBML_DOT__peg_._728 or 47715_.SBML_DOT__peg_._860 or 47715_.SBML_DOT__peg_._894)

87. Potassium uptake, EC 1.A.1.-.-
   K+ [extracellular] ⇌ K+ [cytosol]
   Genes: 47715_.SBML_DOT__peg_._2878

88. oligopeptide-transporting ATPase, EC 3.6.3.23, 3.A.1.5.-
   H2O [cytosol] + ATP [cytosol] + Ala-His [extracellular] → ADP [cytosol] + Phosphate [cytosol] + H+ [cytosol] + Ala-His [cytosol]
   Genes: (47715_.SBML_DOT__peg_._2743 or 47715_.SBML_DOT__peg_._2812 or 47715_.SBML_DOT__peg_._3022) or (47715_.SBML_DOT__peg_._2111 or 47715_.SBML_DOT__peg_._2746 or 47715_.SBML_DOT__peg_._2814) or (47715_.SBML_DOT__peg_._2744 or 47715_.SBML_DOT__peg_._2813 or 47715_.SBML_DOT__peg_._3023) or (47715_.SBML_DOT__peg_._1430 or 47715_.SBML_DOT__peg_._2112 or 47715_.SBML_DOT__peg_._2816 or 47715_.SBML_DOT__peg_._2818 or 47715_.SBML_DOT__peg_._3234 or 47715_.SBML_DOT__peg_._728 or 47715_.SBML_DOT__peg_._860 or 47715_.SBML_DOT__peg_._894)

89. thiamine transport via ABC system, EC 7.6.2.p
   H2O [cytosol] + ATP [cytosol] + Thiamin [extracellular] → ADP [cytosol] + Phosphate [cytosol] + H+ [cytosol] + Thiamin [cytosol]
   Genes: (47715_.SBML_DOT__peg_._1766 or 47715_.SBML_DOT__peg_._503) and 47715_.SBML_DOT__peg_._504

90. Myo-inositol transporter 1
   H+ [extracellular] + L-Inositol [extracellular] ⇌ H+ [cytosol] + L-Inositol [cytosol]
   Genes: 47715_.SBML_DOT__peg_._2758 or 47715_.SBML_DOT__peg_._310

91. CO2 transporter via diffusion
   CO2 [extracellular] ⇌ CO2 [cytosol]

92. Menaquinone transport
   Menaquinone 7 [extracellular] → Menaquinone 7 [cytosol]

93. calcium transport in/out via proton antiporter, EC 2.A.19.-.-
   Ca2+ [extracellular] + H+ [cytosol] → Ca2+ [cytosol] + H+ [extracellular]

94. nonpolar-amino-acid-transporting ATPase, EC 3.6.3.22
   H2O [cytosol] + ATP [cytosol] + L-Isoleucine [extracellular] → ADP [cytosol] + Phosphate [cytosol] + H+ [cytosol] + L-Isoleucine [cytosol]

95. nonpolar-amino-acid-transporting ATPase, EC 3.6.3.22
   H2O [cytosol] + ATP [cytosol] + L-Valine [extracellular] → ADP [cytosol] + Phosphate [cytosol] + H+ [cytosol] + L-Valine [cytosol]

96. Octadecanoate transport via proton symport
   H+ [extracellular] + ocdca [extracellular] → H+ [cytosol] + ocdca [cytosol]

97. Pantothenate sodium symporter
   PAN [extracellular] + Na+ [extracellular] → PAN [cytosol] + Na+ [cytosol]

98. sulfate transport in via proton symport, EC 2.A.53.-.-
   Sulfate [extracellular] + H+ [extracellular] → Sulfate [cytosol] + H+ [cytosol]

99. ATP phosphohydrolase (polar-amino-acid-importing), EC 3.6.3.21, 3.A.1.3.-
   H2O [cytosol] + ATP [cytosol] + L-Arginine [extracellular] → ADP [cytosol] + Phosphate [cytosol] + L-Arginine [cytosol] + H+ [cytosol]

100. chlorideion transport out via diffusion
   Cl- [extracellular] → Cl- [cytosol]

101. Heme transport via ABC system
   H2O [cytosol] + ATP [cytosol] + Heme [extracellular] → ADP [cytosol] + Phosphate [cytosol] + Heme [cytosol] + H+ [cytosol]

102. NMN permease
   Nicotinamide ribonucleotide [extracellular] → Nicotinamide ribonucleotide [cytosol]

103. spermidine transport via ABC system, EC 3.6.3.31
   H2O [cytosol] + ATP [cytosol] + Spermidine [extracellular] → ADP [cytosol] + Phosphate [cytosol] + H+ [cytosol] + Spermidine [cytosol]

104. L-tryptophan transport in via proton symport, EC 2.A.3.1.-
   L-Tryptophan [extracellular] + H+ [extracellular] → L-Tryptophan [cytosol] + H+ [cytosol]

105. NADH dehydrogenase (demethylmenaquinone-8 & 2.8 protons), EC 1.6.5.3
   NAD [cytosol] + 2.8 H+ [extracellular] + 2-Demethylmenaquinol 8 [cytosol] → NADH [cytosol] + 3.8 H+ [cytosol] + 2-Demethylmenaquinone 8 [cytosol]

106. folate transport via proton simport
   H+ [extracellular] + Folate [extracellular] → H+ [cytosol] + Folate [cytosol]

107. Copper transport via ABC system
   H2O [cytosol] + ATP [cytosol] + Cu2+ [extracellular] → ADP [cytosol] + Phosphate [cytosol] + Cu2+ [cytosol] + H+ [cytosol]
   Genes: 47715_.SBML_DOT__peg_._2849 or 47715_.SBML_DOT__peg_._2931 or 47715_.SBML_DOT__peg_._470 or 47715_.SBML_DOT__peg_._471

108. Copper-transporting ATPase, EC 3.6.3.-, 3.6.3.4, 3.A.3.-.-
   H2O [cytosol] + ATP [cytosol] + Cu2+ [cytosol] → ADP [cytosol] + Phosphate [cytosol] + Cu2+ [extracellular] + H+ [cytosol]
   Genes: 47715_.SBML_DOT__peg_._2849 or 47715_.SBML_DOT__peg_._2931 or 47715_.SBML_DOT__peg_._470 or 47715_.SBML_DOT__peg_._471

109. Mg2+-importing ATPase, EC 3.6.3.2, 7.2.2.m
   H2O [cytosol] + ATP [cytosol] + Mg [extracellular] → ADP [cytosol] + Phosphate [cytosol] + H+ [cytosol] + Mg [cytosol]

110. magnesium transport in/out via permease (no H+), EC 1.A.35.-.-
   Mg [cytosol] ⇌ Mg [extracellular]
   Genes: 47715_.SBML_DOT__peg_._1001 or 47715_.SBML_DOT__peg_._1920 or 47715_.SBML_DOT__peg_._2658

111. monosaccharide-transporting ATPase, EC 3.6.3.17
   H2O [cytosol] + ATP [cytosol] + D-Ribose [extracellular] → ADP [cytosol] + Phosphate [cytosol] + H+ [cytosol] + D-Ribose [cytosol]
   Genes: 47715_.SBML_DOT__peg_._2345 and 47715_.SBML_DOT__peg_._2346 and 47715_.SBML_DOT__peg_._2347

112. D-ribose transport out via ABC system, EC 3.A.1.2.-
   H2O [cytosol] + ATP [cytosol] + D-Ribose [cytosol] → ADP [cytosol] + Phosphate [cytosol] + H+ [cytosol] + D-Ribose [extracellular]
   Genes: 47715_.SBML_DOT__peg_._2345 and 47715_.SBML_DOT__peg_._2346 and 47715_.SBML_DOT__peg_._2347

Genes: 47715_.SBML_DOT__peg_._1174, 47715_.SBML_DOT__peg_._2571, 47715_.SBML_DOT__peg_._258, 47715_.SBML_DOT__peg_._259, 47715_.SBML_DOT__peg_._260, 47715_.SBML_DOT__peg_._1045, 47715_.SBML_DOT__peg_._1507, 47715_.SBML_DOT__peg_._1509, 47715_.SBML_DOT__peg_._1510, 47715_.SBML_DOT__peg_._3117, 47715_.SBML_DOT__peg_._2849, 47715_.SBML_DOT__peg_._2931, 47715_.SBML_DOT__peg_._470, 47715_.SBML_DOT__peg_._471, 47715_.SBML_DOT__peg_._231, 47715_.SBML_DOT__peg_._2743, 47715_.SBML_DOT__peg_._2812, 47715_.SBML_DOT__peg_._3022, 47715_.SBML_DOT__peg_._2111, 47715_.SBML_DOT__peg_._2746, 47715_.SBML_DOT__peg_._2814, 47715_.SBML_DOT__peg_._2744, 47715_.SBML_DOT__peg_._2813, 47715_.SBML_DOT__peg_._3023, 47715_.SBML_DOT__peg_._1430, 47715_.SBML_DOT__peg_._2112, 47715_.SBML_DOT__peg_._2816, 47715_.SBML_DOT__peg_._2818, 47715_.SBML_DOT__peg_._3234, 47715_.SBML_DOT__peg_._728, 47715_.SBML_DOT__peg_._860, 47715_.SBML_DOT__peg_._894, 47715_.SBML_DOT__peg_._1888, 47715_.SBML_DOT__peg_._2106, 47715_.SBML_DOT__peg_._2450, 47715_.SBML_DOT__peg_._2797, 47715_.SBML_DOT__peg_._2936, 47715_.SBML_DOT__peg_._2937, 47715_.SBML_DOT__peg_._1618, 47715_.SBML_DOT__peg_._2150, 47715_.SBML_DOT__peg_._57, 47715_.SBML_DOT__peg_._55, 47715_.SBML_DOT__peg_._56, 47715_.SBML_DOT__peg_._2260, 47715_.SBML_DOT__peg_._2262, 47715_.SBML_DOT__peg_._136, 47715_.SBML_DOT__peg_._3064, 47715_.SBML_DOT__peg_._2031, 47715_.SBML_DOT__peg_._1040, 47715_.SBML_DOT__peg_._1497, 47715_.SBML_DOT__peg_._379, 47715_.SBML_DOT__peg_._1093, 47715_.SBML_DOT__peg_._1519, 47715_.SBML_DOT__peg_._1515, 47715_.SBML_DOT__peg_._1516, 47715_.SBML_DOT__peg_._1517, 47715_.SBML_DOT__peg_._1518, 47715_.SBML_DOT__peg_._2570, 47715_.SBML_DOT__peg_._2850, 47715_.SBML_DOT__peg_._138, 47715_.SBML_DOT__peg_._1872, 47715_.SBML_DOT__peg_._2389, 47715_.SBML_DOT__peg_._2391, 47715_.SBML_DOT__peg_._3190, 47715_.SBML_DOT__peg_._1535, 47715_.SBML_DOT__peg_._2054, 47715_.SBML_DOT__peg_._2431, 47715_.SBML_DOT__peg_._2432, 47715_.SBML_DOT__peg_._1778, 47715_.SBML_DOT__peg_._2662, 47715_.SBML_DOT__peg_._1779, 47715_.SBML_DOT__peg_._1949, 47715_.SBML_DOT__peg_._2664, 47715_.SBML_DOT__peg_._2663, 47715_.SBML_DOT__peg_._1570, 47715_.SBML_DOT__peg_._2440, 47715_.SBML_DOT__peg_._1568, 47715_.SBML_DOT__peg_._2442, 47715_.SBML_DOT__peg_._415, 47715_.SBML_DOT__peg_._2206, 47715_.SBML_DOT__peg_._1102, 47715_.SBML_DOT__peg_._2805, 47715_.SBML_DOT__peg_._2807, 47715_.SBML_DOT__peg_._2093, 47715_.SBML_DOT__peg_._2091, 47715_.SBML_DOT__peg_._2092, 47715_.SBML_DOT__peg_._2345, 47715_.SBML_DOT__peg_._2346, 47715_.SBML_DOT__peg_._2347, 47715_.SBML_DOT__peg_._3044, 47715_.SBML_DOT__peg_._1690, 47715_.SBML_DOT__peg_._3054, 47715_.SBML_DOT__peg_._1280, 47715_.SBML_DOT__peg_._192, 47715_.SBML_DOT__peg_._639, 47715_.SBML_DOT__peg_._1001, 47715_.SBML_DOT__peg_._1920, 47715_.SBML_DOT__peg_._2658, 47715_.SBML_DOT__peg_._1264, 47715_.SBML_DOT__peg_._2977, 47715_.SBML_DOT__peg_._2978, 47715_.SBML_DOT__peg_._2979, 47715_.SBML_DOT__peg_._155, 47715_.SBML_DOT__peg_._2306, 47715_.SBML_DOT__peg_._1857, 47715_.SBML_DOT__peg_._2293, 47715_.SBML_DOT__peg_._2878, 47715_.SBML_DOT__peg_._1766, 47715_.SBML_DOT__peg_._503, 47715_.SBML_DOT__peg_._504, 47715_.SBML_DOT__peg_._1502, 47715_.SBML_DOT__peg_._1798, 47715_.SBML_DOT__peg_._2044, 47715_.SBML_DOT__peg_._350, 47715_.SBML_DOT__peg_._443, 47715_.SBML_DOT__peg_._1802, 47715_.SBML_DOT__peg_._353, 47715_.SBML_DOT__peg_._445, 47715_.SBML_DOT__peg_._352, 47715_.SBML_DOT__peg_._446, 47715_.SBML_DOT__peg_._652, 47715_.SBML_DOT__peg_._2758, 47715_.SBML_DOT__peg_._310